Organism: Bos taurus
Category: Metabolite Pathway / Metabolic
Propagated by homology from SMP0024206

Summary
A triglyceride (TG, triacylglycerol, TAG, or triacylglyceride) is an ester derived from glycerol and three fatty acids. Triglycerides are the main constituents of body fat in humans and other animals, as well as vegetable fat. They are also present in the blood to enable the bidirectional transference of adipose fat and blood glucose from the liver, and are a major component of human skin oils. (Wikipedia) De novo biosynthesis of triglycerides is also known as the phosphatidic acid pathway, and it is mainly associated with the liver and adipose tissue. All membrane-localized enzymes are coloured dark green in the image. First, dihydroxyacetone phosphate (or glycerone phosphate) from glycolysis is used by the cytosolic enzyme glycerol-3-phosphate dehydrogenase [NAD(+)] to synthesize sn-glycerol 3-phosphate. Second, the mitochondrial outer membrane enzyme glycerol-3-phosphate acyltransferase esterifies an acyl-group to the sn-1 position of sn-glycerol 3-phosphate to form 1-acyl-sn-glycerol 3-phosphate (lysophosphatidic acid or LPA). The next three steps are localized to the endoplasmic reticulum membrane. The enzyme 1-acyl-sn-glycerol-3-phosphate acyltransferase converts LPA into phosphatidic acid (1,2-diacyl-sn-glycerol 3-phosphate) by esterifying an acyl-group to the sn-2 position of the glycerol backbone. Next, magnesium-dependent phosphatidate phosphatase catalyzes the conversion of phosphatidic acid into diacylglycerol. Last, the enzyme diacylglycerol O-acyltransferase synthesizes triacylglycerol from diacylglycerol and a fatty acyl-CoA.

Proteins
Glycerol-3-phosphate dehydrogenase [NAD(+)], cytoplasmic (GPD1, Q5EA88)

Metabolites
Adrenoyl-CoA; Coenzyme A; DG(18:2(9Z,12Z)/14:1(9Z)/0:0); Dihydroxyacetone phosphate; Glycerol 3-phosphate; Hydrogen Ion; Linoleoyl-CoA; LysoPA(18:2(9Z,12Z)/0:0); Myristoleoyl-CoA; NAD; NADH; PA(18:2(9Z,12Z)/14:1(9Z)); Phosphate; TG(18:2(9Z,12Z)/14:1(9Z)/22:4(7Z,10Z,13Z,16Z)); Water

Reactions among these elements
1. Dihydroxyacetone phosphate + NADH => Glycerol 3-phosphate + NAD; catalysed by Glycerol-3-phosphate dehydrogenase [NAD(+)], cytoplasmic (GPD1)
2. Linoleoyl-CoA + Glycerol 3-phosphate => Coenzyme A + LysoPA(18:2(9Z,12Z)/0:0); catalysed by Glycerol-3-phosphate acyltransferase (GNPAT), glycerol-3-phosphate acyltransferase
3. LysoPA(18:2(9Z,12Z)/0:0) + Myristoleoyl-CoA => Coenzyme A + PA(18:2(9Z,12Z)/14:1(9Z)); catalysed by 1-Acyl-sn-glycerol-3-phosphate acyltransferase
4. PA(18:2(9Z,12Z)/14:1(9Z)) + Water => DG(18:2(9Z,12Z)/14:1(9Z)/0:0) + Phosphate; catalysed by Phosphatidate phosphatase
5. DG(18:2(9Z,12Z)/14:1(9Z)/0:0) + Adrenoyl-CoA => TG(18:2(9Z,12Z)/14:1(9Z)/22:4(7Z,10Z,13Z,16Z)) + Coenzyme A; catalysed by Diacylglycerol O-acyltransferase

References
PMID 16305752, PMID 16276094, PMID 11860120, PMID 19393038, PMID 11827942, PMID 12077321

Pathway: De Novo Triacylglycerol Biosynthesis TG(18:2(9Z,12Z)/14:1(9Z)/22:4(7Z,10Z,13Z,16Z)) (SMP0156695)